Fatty acid synthesis in Klebsiella pneumoniae subsp pneumoniae KPNIH23
Subsystem of AGORA2 Klebsiella pneumoniae subsp pneumoniae KPNIH23, a genome-scale metabolic model of Klebsiella pneumoniae subsp pneumoniae KPNIH23, version 2.01. It holds 137 reactions and 22 genes.
Reactions are grouped by the subsystem they have in other AGORA2 strains.

1. acyl-CoA dehydrogenase (hexanoyl-CoA), EC 1.3.99.3
   FAD + Hexanoyl-CoA (n-C6:0CoA) <-> FADH2 + trans-Hex-2-enoyl-CoA  (cytoplasm)
   Genes: KPNIH23_RS11640 or KPNIH23_RS23655 or WP_004151338.1

2. acyl-CoA dehydrogenase (octanoyl-CoA), EC 1.3.3.6, 1.3.8.7, 1.3.8.8
   FAD + Octanoyl-CoA (n-C8:0CoA) <-> FADH2 + trans-Oct-2-enoyl-CoA  (cytoplasm)
   Genes: WP_004151338.1 or KPNIH23_RS11640 or KPNIH23_RS23655

3. 3-hydroxyacyl-CoA dehydratase (3-hydroxyoctanoyl-CoA), EC 4.2.1.17
   (S)-3-Hydroxyoctanoyl-CoA <-> H2O + trans-Oct-2-enoyl-CoA  (cytoplasm)
   Genes: KPNIH23_RS14945 or KPNIH23_RS07720

4. acyl-CoA dehydrogenase (decanoyl-CoA), EC 1.3.99.3
   Decanoyl-CoA (n-C10:0CoA) + FAD <-> trans-Dec-2-enoyl-CoA + FADH2  (cytoplasm)
   Genes: KPNIH23_RS23655 or KPNIH23_RS11640 or WP_004151338.1

5. 3-hydroxyacyl-CoA dehydratase (3-hydroxydecanoyl-CoA), EC 4.2.1.17
   (S)-3-Hydroxydecanoyl-CoA <-> trans-Dec-2-enoyl-CoA + H2O  (cytoplasm)
   Genes: KPNIH23_RS14945 or KPNIH23_RS07720

6. acyl-CoA dehydrogenase (dodecanoyl-CoA), EC 1.3.3.6, 1.3.8.7, 1.3.8.8
   Dodecanoyl-CoA (n-C12:0CoA) + FAD <-> trans-Dodec-2-enoyl-CoA + FADH2  (cytoplasm)
   Genes: WP_004151338.1 or KPNIH23_RS23655 or KPNIH23_RS11640

7. 3-hydroxyacyl-CoA dehydratase (3-hydroxydodecanoyl-CoA), EC 4.2.1.17
   (S)-3-Hydroxydodecanoyl-CoA <-> trans-Dodec-2-enoyl-CoA + H2O  (cytoplasm)
   Genes: KPNIH23_RS07720 or KPNIH23_RS14945

8. 10-methyl-trans-undec-2-enoyl-ACPNAD+ oxidoreductase (A-specific), EC 1.3.1.9
   10-methyl-trans-undec-2-enoyl-ACP + H+ + NADH -> 10-methyl-undecanoyl-ACP + NAD+  (cytoplasm)
   Genes: KPNIH23_RS14720

9. 10-methyl-undecanoyl-ACPmalonyl-[acyl-carrier-protein] C-acyltransferase (decarboxylating), EC 2.3.1.41
   10-methyl-undecanoyl-ACP + H+ + Malonyl-[acyl-carrier protein] -> 12-methyl-3-oxo-tridecanoyl-ACP + acyl carrier protein + CO2  (cytoplasm)
   Genes: KPNIH23_RS16850 and (KPNIH23_RS16830 or KPNIH23_RS05000)

10. 12-methyl-3-oxo-tridecanoyl-ACPNADP+ oxidoreductase, EC 1.1.1.100
   12-methyl-3-oxo-tridecanoyl-ACP + H+ + NADPH <-> 12-methyl-3-hydroxy-tridecanoyl-ACP + NADP+  (cytoplasm)
   Genes: KPNIH23_RS24305 or KPNIH23_RS11725 or KPNIH23_RS10860 or KPNIH23_RS16840 or KPNIH23_RS18300

11. Fatty-acyl-ACP synthase (n-C14:0ACP), reversed
   acyl carrier protein + CO2 + H2O + Myristoyl-ACP (n-C14:0ACP) + 2 NADP+ -> Dodecanoyl-ACP (n-C12:0ACP) + 3 H+ + Malonyl-[acyl-carrier protein] + 2 NADPH  (cytoplasm)

12. 3-oxoacyl-[acyl-carrier-protein] synthase (n-C14:0), EC 2.3.1.41
   Dodecanoyl-ACP (n-C12:0ACP) + H+ + Malonyl-[acyl-carrier protein] -> 3-Oxotetradecanoyl-[acyl-carrier protein] + acyl carrier protein + CO2  (cytoplasm)
   Genes: (KPNIH23_RS16850 and (KPNIH23_RS05000 or KPNIH23_RS16830)) or KPNIH23_RS27645

13. 3-oxoacyl-[acyl-carrier-protein] reductase (n-C14:0), EC 1.1.1.100
   3-Oxotetradecanoyl-[acyl-carrier protein] + H+ + NADPH <-> (R)-3-Hydroxytetradecanoyl-[acyl-carrier protein] + NADP+  (cytoplasm)
   Genes: KPNIH23_RS10860 or KPNIH23_RS24305 or KPNIH23_RS11725 or KPNIH23_RS18300 or KPNIH23_RS16840

14. 3-hydroxyacyl-[acyl-carrier-protein] dehydratase (n-C14:0), EC 4.2.1.59
   (R)-3-Hydroxytetradecanoyl-[acyl-carrier protein] -> H2O + trans-Tetradec-2-enoyl-[acyl-carrier protein]  (cytoplasm)

15. enoyl-[acyl-carrier-protein] reductase (NADH) (n-C14:0), EC 1.3.1.9
   H+ + NADH + trans-Tetradec-2-enoyl-[acyl-carrier protein] -> Myristoyl-ACP (n-C14:0ACP) + NAD+  (cytoplasm)
   Genes: KPNIH23_RS14720

16. 3-oxoacyl-[acyl-carrier-protein] synthase (n-C16:0), EC 2.3.1.41
   H+ + Malonyl-[acyl-carrier protein] + Myristoyl-ACP (n-C14:0ACP) -> 3-Oxohexadecanoyl-[acyl-carrier protein] + acyl carrier protein + CO2  (cytoplasm)
   Genes: (KPNIH23_RS16850 and (KPNIH23_RS16830 or KPNIH23_RS05000)) or KPNIH23_RS27645

17. 3-oxoacyl-[acyl-carrier-protein] reductase (n-C16:0), EC 1.1.1.100
   3-Oxohexadecanoyl-[acyl-carrier protein] + H+ + NADPH <-> R-3-hydroxypalmitoyl-[acyl-carrier protein] + NADP+  (cytoplasm)
   Genes: KPNIH23_RS16840 or KPNIH23_RS18300 or KPNIH23_RS11725 or KPNIH23_RS24305 or KPNIH23_RS10860

18. 3-oxoacyl-[acyl-carrier-protein] synthase (n-C10:0), EC 2.3.1.41
   H+ + Malonyl-[acyl-carrier protein] + Octanoyl-ACP (n-C8:0ACP) -> 3-Oxodecanoyl-[acyl-carrier protein] + acyl carrier protein + CO2  (cytoplasm)
   Genes: ((KPNIH23_RS16830 or KPNIH23_RS05000) and KPNIH23_RS16850) or KPNIH23_RS27645

19. 3-oxoacyl-[acyl-carrier-protein] reductase (n-C10:0), EC 1.1.1.100
   3-Oxodecanoyl-[acyl-carrier protein] + H+ + NADPH <-> (R)-3-Hydroxydecanoyl-[acyl-carrier protein] + NADP+  (cytoplasm)
   Genes: KPNIH23_RS18300 or KPNIH23_RS16840 or KPNIH23_RS10860 or KPNIH23_RS24305 or KPNIH23_RS11725

20. 3-hydroxyacyl-[acyl-carrier-protein] dehydratase (n-C10:0), EC 4.2.1.59
   (R)-3-Hydroxydecanoyl-[acyl-carrier protein] -> H2O + trans-Dec-2-enoyl-[acyl-carrier protein]  (cytoplasm)

21. enoyl-[acyl-carrier-protein] reductase (NADH) (n-C10:0), EC 1.3.1.9
   H+ + NADH + trans-Dec-2-enoyl-[acyl-carrier protein] -> Decanoyl-ACP (n-C10:0ACP) + NAD+  (cytoplasm)
   Genes: KPNIH23_RS14720

22. 3-oxoacyl-[acyl-carrier-protein] synthase (n-C12:0), EC 2.3.1.41
   Decanoyl-ACP (n-C10:0ACP) + H+ + Malonyl-[acyl-carrier protein] -> 3-Oxododecanoyl-[acyl-carrier protein] + acyl carrier protein + CO2  (cytoplasm)
   Genes: ((KPNIH23_RS05000 or KPNIH23_RS16830) and KPNIH23_RS16850) or KPNIH23_RS27645

23. 3-oxoacyl-[acyl-carrier-protein] reductase (n-C12:0), EC 1.1.1.100
   3-Oxododecanoyl-[acyl-carrier protein] + H+ + NADPH <-> (R)-3-Hydroxydodecanoyl-[acyl-carrier protein] + NADP+  (cytoplasm)
   Genes: KPNIH23_RS10860 or KPNIH23_RS24305 or KPNIH23_RS11725 or KPNIH23_RS18300 or KPNIH23_RS16840

24. 3-hydroxyacyl-[acyl-carrier-protein] dehydratase (n-C12:0), EC 4.2.1.59
   (R)-3-Hydroxydodecanoyl-[acyl-carrier protein] -> H2O + trans-Dodec-2-enoyl-[acyl-carrier protein]  (cytoplasm)

25. enoyl-[acyl-carrier-protein] reductase (NADH) (n-C12:0), EC 1.3.1.9
   H+ + NADH + trans-Dodec-2-enoyl-[acyl-carrier protein] -> Dodecanoyl-ACP (n-C12:0ACP) + NAD+  (cytoplasm)
   Genes: KPNIH23_RS14720

26. 10-methyl-dodecanoyl-ACPmalonyl-[acyl-carrier-protein] C-acyltransferase (decarboxylating), EC 2.3.1.41
   10-methyl-dodecanoyl-ACP + H+ + Malonyl-[acyl-carrier protein] -> 12-methyl-3-oxo-tetra-decanoyl-ACP + acyl carrier protein + CO2  (cytoplasm)
   Genes: KPNIH23_RS16850 and (KPNIH23_RS16830 or KPNIH23_RS05000)

27. 12-methyl-3-oxo-tetra-decanoyl-ACPNADP+ oxidoreductase, EC 1.1.1.100
   12-methyl-3-oxo-tetra-decanoyl-ACP + H+ + NADPH <-> 12-methyl-3-hydroxy-tetra-decanoyl-ACP + NADP+  (cytoplasm)
   Genes: KPNIH23_RS18300 or KPNIH23_RS16840 or KPNIH23_RS10860 or KPNIH23_RS11725 or KPNIH23_RS24305

28. 12-methyl-3-hydroxy-tetra-decanoyl-ACP hydro-lyase, EC 4.2.1.59
   12-methyl-3-hydroxy-tetra-decanoyl-ACP -> 12-methyl-trans-tetra-dec-2-enoyl-ACP + H2O  (cytoplasm)

29. 12-methyl-trans-tetra-dec-2-enoyl-ACPNAD+ oxidoreductase (A-specific), EC 1.3.1.9
   12-methyl-trans-tetra-dec-2-enoyl-ACP + H+ + NADH -> 12-methyl-tetra-decanoyl-ACP + NAD+  (cytoplasm)
   Genes: KPNIH23_RS14720

30. 12-methyl-tetra-decanoyl-ACPmalonyl-[acyl-carrier-protein] C-acyltransferase (decarboxylating), EC 2.3.1.41
   12-methyl-tetra-decanoyl-ACP + H+ + Malonyl-[acyl-carrier protein] -> 14-methyl-3-oxo-hexa-decanoyl-ACP + acyl carrier protein + CO2  (cytoplasm)
   Genes: KPNIH23_RS16850 and (KPNIH23_RS16830 or KPNIH23_RS05000)

31. 14-methyl-3-oxo-hexa-decanoyl-ACPNADP+ oxidoreductase, EC 1.1.1.100
   14-methyl-3-oxo-hexa-decanoyl-ACP + H+ + NADPH <-> 14-methyl-3-hydroxy-hexa-decanoyl-ACP + NADP+  (cytoplasm)
   Genes: KPNIH23_RS10860 or KPNIH23_RS11725 or KPNIH23_RS24305 or KPNIH23_RS18300 or KPNIH23_RS16840

32. 14-methyl-3-hydroxy-hexa-decanoyl-ACP hydro-lyase, EC 4.2.1.59
   14-methyl-3-hydroxy-hexa-decanoyl-ACP -> 14-methyl-trans-hexa-dec-2-enoyl-ACP + H2O  (cytoplasm)

33. 14-methyl-trans-hexa-dec-2-enoyl-ACPNAD+ oxidoreductase (A-specific), EC 1.3.1.9
   14-methyl-trans-hexa-dec-2-enoyl-ACP + H+ + NADH -> 14-methyl-hexa-decanoyl-ACP + NAD+  (cytoplasm)
   Genes: KPNIH23_RS14720

34. 11-methyl-dodecanoyl-ACPmalonyl-[acyl-carrier-protein] C-acyltransferase (decarboxylating), EC 2.3.1.41
   11-methyl-dodecanoyl-ACP + H+ + Malonyl-[acyl-carrier protein] -> 13-methyl-3-oxo-tetra-decanoyl-ACP + acyl carrier protein + CO2  (cytoplasm)
   Genes: KPNIH23_RS16850 and (KPNIH23_RS05000 or KPNIH23_RS16830)

35. 13-methyl-3-oxo-tetra-decanoyl-ACPNADP+ oxidoreductase, EC 1.1.1.100
   13-methyl-3-oxo-tetra-decanoyl-ACP + H+ + NADPH <-> 13-methyl-3-hydroxy-tetra-decanoyl-ACP + NADP+  (cytoplasm)
   Genes: KPNIH23_RS16840 or KPNIH23_RS18300 or KPNIH23_RS24305 or KPNIH23_RS11725 or KPNIH23_RS10860

36. 13-methyl-3-hydroxy-tetra-decanoyl-ACP hydro-lyase, EC 4.2.1.59
   13-methyl-3-hydroxy-tetra-decanoyl-ACP -> 13-methyl-trans-tetra-dec-2-enoyl-ACP + H2O  (cytoplasm)

37. 13-methyl-trans-tetra-dec-2-enoyl-ACPNAD+ oxidoreductase (A-specific), EC 1.3.1.9
   13-methyl-trans-tetra-dec-2-enoyl-ACP + H+ + NADH -> 13-methyl-tetra-decanoyl-ACP + NAD+  (cytoplasm)
   Genes: KPNIH23_RS14720

38. 13-methyl-tetra-decanoyl-ACPmalonyl-[acyl-carrier-protein] C-acyltransferase (decarboxylating), EC 2.3.1.41
   13-methyl-tetra-decanoyl-ACP + H+ + Malonyl-[acyl-carrier protein] -> 15-methyl-3-oxo-hexa-decanoyl-ACP + acyl carrier protein + CO2  (cytoplasm)
   Genes: (KPNIH23_RS16830 or KPNIH23_RS05000) and KPNIH23_RS16850

39. 15-methyl-3-oxo-hexa-decanoyl-ACPNADP+ oxidoreductase, EC 1.1.1.100
   15-methyl-3-oxo-hexa-decanoyl-ACP + H+ + NADPH <-> 15-methyl-3-hydroxy-hexa-decanoyl-ACP + NADP+  (cytoplasm)
   Genes: KPNIH23_RS24305 or KPNIH23_RS11725 or KPNIH23_RS10860 or KPNIH23_RS16840 or KPNIH23_RS18300

40. 15-methyl-3-hydroxy-hexa-decanoyl-ACP hydro-lyase, EC 4.2.1.59
   15-methyl-3-hydroxy-hexa-decanoyl-ACP -> 15-methyl-trans-hexa-dec-2-enoyl-ACP + H2O  (cytoplasm)

41. 15-methyl-trans-hexa-dec-2-enoyl-ACPNAD+ oxidoreductase (A-specific), EC 1.3.1.9
   15-methyl-trans-hexa-dec-2-enoyl-ACP + H+ + NADH -> 15-methyl-hexa-decanoyl-ACP + NAD+  (cytoplasm)
   Genes: KPNIH23_RS14720

42. 12-methyl-tridecanoyl-ACPmalonyl-[acyl-carrier-protein] C-acyltransferase (decarboxylating), EC 2.3.1.41
   12-methyl-tridecanoyl-ACP + H+ + Malonyl-[acyl-carrier protein] -> 14-methyl-3-oxo-pentadecanoyl-ACP + acyl carrier protein + CO2  (cytoplasm)
   Genes: (KPNIH23_RS05000 or KPNIH23_RS16830) and KPNIH23_RS16850

43. 14-methyl-3-oxo-pentadecanoyl-ACPNADP+ oxidoreductase, EC 1.1.1.100
   14-methyl-3-oxo-pentadecanoyl-ACP + H+ + NADPH <-> 14-methyl-3-hydroxy-pentadecanoyl-ACP + NADP+  (cytoplasm)
   Genes: KPNIH23_RS18300 or KPNIH23_RS16840 or KPNIH23_RS10860 or KPNIH23_RS11725 or KPNIH23_RS24305

44. 3-oxoacyl-[acyl-carrier-protein] synthase (n-C18:0), EC 2.3.1.41
   H+ + Malonyl-[acyl-carrier protein] + Palmitoyl-ACP (n-C16:0ACP) -> 3-Oxooctadecanoyl-[acyl-carrier protein] + acyl carrier protein + CO2  (cytoplasm)
   Genes: KPNIH23_RS16850 and (KPNIH23_RS16830 or KPNIH23_RS05000)

45. 3-oxoacyl-[acyl-carrier-protein] reductase (n-C18:0), EC 1.1.1.100
   3-Oxooctadecanoyl-[acyl-carrier protein] + H+ + NADPH <-> (R)-3-Hydroxyoctadecanoyl-[acyl-carrier protein] + NADP+  (cytoplasm)
   Genes: KPNIH23_RS18300 or KPNIH23_RS16840 or KPNIH23_RS10860 or KPNIH23_RS11725 or KPNIH23_RS24305

46. 3-hydroxyacyl-[acyl-carrier-protein] dehydratase (n-C18:0), EC 4.2.1.59
   (R)-3-Hydroxyoctadecanoyl-[acyl-carrier protein] -> H2O + trans-octadec-2-enoyl-[acyl-carrier protein]  (cytoplasm)

47. enoyl-[acyl-carrier-protein] reductase (NADH) (n-C18:0), EC 1.3.1.9
   H+ + NADH + trans-octadec-2-enoyl-[acyl-carrier protein] -> NAD+ + Octadecanoyl-ACP (n-C18:0ACP)  (cytoplasm)
   Genes: KPNIH23_RS14720

48. 2-methylpropionyl-ACPmalonyl-[acyl-carrier-protein] C-acyltransferase (decarboxylating), EC 2.3.1.41
   2-methylpropionyl-ACP,isobutyryl-ACP + H+ + Malonyl-[acyl-carrier protein] -> 4-methyl-3-oxo-pentanoyl-ACP + acyl carrier protein + CO2  (cytoplasm)
   Genes: (KPNIH23_RS05000 or KPNIH23_RS16830) and KPNIH23_RS16850

49. 4-methyl-3-oxo-pentanoyl-ACPNADP+ oxidoreductase, EC 1.1.1.100
   4-methyl-3-oxo-pentanoyl-ACP + H+ + NADPH <-> 4-methyl-3-hydroxy-pentanoyl-ACP + NADP+  (cytoplasm)
   Genes: KPNIH23_RS10860 or KPNIH23_RS24305 or KPNIH23_RS11725 or KPNIH23_RS18300 or KPNIH23_RS16840

50. 3-methylbutanoyl-ACPmalonyl-[acyl-carrier-protein] C-acyltransferase (decarboxylating), EC 2.3.1.41
   3-methylbutanoyl-ACP,isovaleryl-ACP + H+ + Malonyl-[acyl-carrier protein] -> 5-methyl-3-oxo-hexanoyl-ACP + acyl carrier protein + CO2  (cytoplasm)
   Genes: KPNIH23_RS16850 and (KPNIH23_RS16830 or KPNIH23_RS05000)

51. 5-methyl-3-oxo-hexanoyl-ACPNADP+ oxidoreductase, EC 1.1.1.100
   5-methyl-3-oxo-hexanoyl-ACP + H+ + NADPH <-> 5-methyl-3-hydroxy-hexanoyl-ACP + NADP+  (cytoplasm)
   Genes: KPNIH23_RS18300 or KPNIH23_RS16840 or KPNIH23_RS10860 or KPNIH23_RS24305 or KPNIH23_RS11725

52. 5-methyl-3-hydroxy-hexanoyl-ACP hydro-lyase, EC 4.2.1.59
   5-methyl-3-hydroxy-hexanoyl-ACP -> 5-methyl-trans-hex-2-enoyl-ACP + H2O  (cytoplasm)

53. 5-methyl-trans-hex-2-enoyl-ACPNAD+ oxidoreductase (A-specific), EC 1.3.1.9
   5-methyl-trans-hex-2-enoyl-ACP + H+ + NADH -> 5-methyl-hexanoyl-ACP + NAD+  (cytoplasm)
   Genes: KPNIH23_RS14720

54. 5-methyl-hexanoyl-ACPmalonyl-[acyl-carrier-protein] C-acyltransferase (decarboxylating), EC 2.3.1.41
   5-methyl-hexanoyl-ACP + H+ + Malonyl-[acyl-carrier protein] -> 7-methyl-3-oxo-octanoyl-ACP + acyl carrier protein + CO2  (cytoplasm)
   Genes: KPNIH23_RS16850 and (KPNIH23_RS05000 or KPNIH23_RS16830)

55. 7-methyl-3-oxo-octanoyl-ACPNADP+ oxidoreductase, EC 1.1.1.100
   7-methyl-3-oxo-octanoyl-ACP + H+ + NADPH <-> 7-methyl-3-hydroxy-octanoyl-ACP + NADP+  (cytoplasm)
   Genes: KPNIH23_RS18300 or KPNIH23_RS16840 or KPNIH23_RS10860 or KPNIH23_RS11725 or KPNIH23_RS24305

56. 7-methyl-3-hydroxy-octanoyl-ACP hydro-lyase, EC 4.2.1.59
   7-methyl-3-hydroxy-octanoyl-ACP -> 7-methyl-trans-oct-2-enoyl-ACP + H2O  (cytoplasm)

57. 7-methyl-trans-oct-2-enoyl-ACPNAD+ oxidoreductase (A-specific), EC 1.3.1.9
   7-methyl-trans-oct-2-enoyl-ACP + H+ + NADH -> 7-methyl-octanoyl-ACP + NAD+  (cytoplasm)
   Genes: KPNIH23_RS14720

58. 7-methyl-octanoyl-ACPmalonyl-[acyl-carrier-protein] C-acyltransferase (decarboxylating), EC 2.3.1.41
   7-methyl-octanoyl-ACP + H+ + Malonyl-[acyl-carrier protein] -> 9-methyl-3-oxo-decanoyl-ACP + acyl carrier protein + CO2  (cytoplasm)
   Genes: KPNIH23_RS16850 and (KPNIH23_RS16830 or KPNIH23_RS05000)

59. 9-methyl-3-oxo-decanoyl-ACPNADP+ oxidoreductase, EC 1.1.1.100
   9-methyl-3-oxo-decanoyl-ACP + H+ + NADPH <-> 9-methyl-3-hydroxy-decanoyl-ACP + NADP+  (cytoplasm)
   Genes: KPNIH23_RS18300 or KPNIH23_RS16840 or KPNIH23_RS10860 or KPNIH23_RS24305 or KPNIH23_RS11725

60. 9-methyl-3-hydroxy-decanoyl-ACP hydro-lyase, EC 4.2.1.59
   9-methyl-3-hydroxy-decanoyl-ACP -> 9-methyl-trans-dec-2-enoyl-ACP + H2O  (cytoplasm)

61. 9-methyl-trans-dec-2-enoyl-ACPNAD+ oxidoreductase (A-specific), EC 1.3.1.9
   9-methyl-trans-dec-2-enoyl-ACP + H+ + NADH -> 9-methyl-decanoyl-ACP + NAD+  (cytoplasm)
   Genes: KPNIH23_RS14720

62. 9-methyl-decanoyl-ACPmalonyl-[acyl-carrier-protein] C-acyltransferase (decarboxylating), EC 2.3.1.41
   9-methyl-decanoyl-ACP + H+ + Malonyl-[acyl-carrier protein] -> 11-methyl-3-oxo-dodecanoyl-ACP + acyl carrier protein + CO2  (cytoplasm)
   Genes: (KPNIH23_RS16830 or KPNIH23_RS05000) and KPNIH23_RS16850

63. 11-methyl-3-oxo-dodecanoyl-ACPNADP+ oxidoreductase, EC 1.1.1.100
   11-methyl-3-oxo-dodecanoyl-ACP + H+ + NADPH <-> 11-methyl-3-hydroxy-dodecanoyl-ACP + NADP+  (cytoplasm)
   Genes: KPNIH23_RS16840 or KPNIH23_RS18300 or KPNIH23_RS24305 or KPNIH23_RS11725 or KPNIH23_RS10860

64. 11-methyl-3-hydroxy-dodecanoyl-ACP hydro-lyase, EC 4.2.1.59
   11-methyl-3-hydroxy-dodecanoyl-ACP -> 11-methyl-trans-dodec-2-enoyl-ACP + H2O  (cytoplasm)

65. 11-methyl-trans-dodec-2-enoyl-ACPNAD+ oxidoreductase (A-specific), EC 1.3.1.9
   11-methyl-trans-dodec-2-enoyl-ACP + H+ + NADH -> 11-methyl-dodecanoyl-ACP + NAD+  (cytoplasm)
   Genes: KPNIH23_RS14720

66. 4-methyl-3-oxo-hexanoyl-ACPmalonyl-[acyl-carrier-protein] C-acyltransferase (decarboxylating), EC 2.3.1.41
   2-methylbutanoyl-ACP,2-methylbutyryl-ACP + H+ + Malonyl-[acyl-carrier protein] -> 4-methyl-3-oxo-hexanoyl-ACP + acyl carrier protein + CO2  (cytoplasm)
   Genes: KPNIH23_RS16850 and (KPNIH23_RS16830 or KPNIH23_RS05000)

67. 4-methyl-3-oxo-hexanoyl-ACPNADP+ oxidoreductase, EC 1.1.1.100
   4-methyl-3-oxo-hexanoyl-ACP + H+ + NADPH <-> 4-methyl-3-hydroxy-hexanoyl-ACP + NADP+  (cytoplasm)
   Genes: KPNIH23_RS10860 or KPNIH23_RS11725 or KPNIH23_RS24305 or KPNIH23_RS18300 or KPNIH23_RS16840

68. 4-methyl-3-hydroxy-hexanoyl-ACP hydro-lyase, EC 4.2.1.59
   4-methyl-3-hydroxy-hexanoyl-ACP -> 4-methyl-trans-hex-2-enoyl-ACP + H2O  (cytoplasm)

69. 4-methyl-trans-hex-2-enoyl-ACPNAD+ oxidoreductase (A-specific), EC 1.3.1.9
   4-methyl-trans-hex-2-enoyl-ACP + H+ + NADH -> 4-methyl-hexanoyl-ACP + NAD+  (cytoplasm)
   Genes: KPNIH23_RS14720

70. 4-methyl-hexanoyl-ACPmalonyl-[acyl-carrier-protein] C-acyltransferase (decarboxylating), EC 2.3.1.41
   4-methyl-hexanoyl-ACP + H+ + Malonyl-[acyl-carrier protein] -> 6-methyl-3-oxo-octanoyl-ACP + acyl carrier protein + CO2  (cytoplasm)
   Genes: (KPNIH23_RS05000 or KPNIH23_RS16830) and KPNIH23_RS16850

71. 6-methyl-3-oxo-octanoyl-ACPNADP+ oxidoreductase, EC 1.1.1.100
   6-methyl-3-oxo-octanoyl-ACP + H+ + NADPH <-> 6-methyl-3-hydroxy-octanoyl-ACP + NADP+  (cytoplasm)
   Genes: KPNIH23_RS11725 or KPNIH23_RS24305 or KPNIH23_RS10860 or KPNIH23_RS16840 or KPNIH23_RS18300

72. 6-methyl-3-hydroxy-octanoyl-ACP hydro-lyase, EC 4.2.1.59
   6-methyl-3-hydroxy-octanoyl-ACP -> 6-methyl-trans-oct-2-enoyl-ACP + H2O  (cytoplasm)

73. 6-methyl-trans-oct-2-enoyl-ACPNAD+ oxidoreductase (A-specific), EC 1.3.1.9
   6-methyl-trans-oct-2-enoyl-ACP + H+ + NADH -> 6-methyl-octanoyl-ACP + NAD+  (cytoplasm)
   Genes: KPNIH23_RS14720

74. 6-methyl-octanoyl-ACPmalonyl-[acyl-carrier-protein] C-acyltransferase (decarboxylating), EC 2.3.1.41
   6-methyl-octanoyl-ACP + H+ + Malonyl-[acyl-carrier protein] -> 8-methyl-3-oxo-decanoyl-ACP + acyl carrier protein + CO2  (cytoplasm)
   Genes: KPNIH23_RS16850 and (KPNIH23_RS16830 or KPNIH23_RS05000)

75. 8-methyl-3-oxo-decanoyl-ACPNADP+ oxidoreductase, EC 1.1.1.100
   8-methyl-3-oxo-decanoyl-ACP + H+ + NADPH <-> 8-methyl-3-hydroxy-decanoyl-ACP + NADP+  (cytoplasm)
   Genes: KPNIH23_RS24305 or KPNIH23_RS11725 or KPNIH23_RS10860 or KPNIH23_RS16840 or KPNIH23_RS18300

76. 8-methyl-3-hydroxy-decanoyl-ACP hydro-lyase, EC 4.2.1.59
   8-methyl-3-hydroxy-decanoyl-ACP -> 8-methyl-trans-dec-2-enoyl-ACP + H2O  (cytoplasm)

77. 8-methyl-trans-dec-2-enoyl-ACPNAD+ oxidoreductase (A-specific), EC 1.3.1.9
   8-methyl-trans-dec-2-enoyl-ACP + H+ + NADH -> 8-methyl-decanoyl-ACP + NAD+  (cytoplasm)
   Genes: KPNIH23_RS14720

78. 8-methyl-decanoyl-ACPmalonyl-[acyl-carrier-protein] C-acyltransferase (decarboxylating), EC 2.3.1.41
   8-methyl-decanoyl-ACP + H+ + Malonyl-[acyl-carrier protein] -> 10-methyl-3-oxo-dodecanoyl-ACP + acyl carrier protein + CO2  (cytoplasm)
   Genes: (KPNIH23_RS05000 or KPNIH23_RS16830) and KPNIH23_RS16850

79. 10-methyl-3-oxo-dodecanoyl-ACPNADP+ oxidoreductase, EC 1.1.1.100
   10-methyl-3-oxo-dodecanoyl-ACP + H+ + NADPH <-> 10-methyl-3-hydroxy-dodecanoyl-ACP + NADP+  (cytoplasm)
   Genes: KPNIH23_RS11725 or KPNIH23_RS24305 or KPNIH23_RS10860 or KPNIH23_RS16840 or KPNIH23_RS18300

80. 10-methyl-3-hydroxy-dodecanoyl-ACP hydro-lyase, EC 4.2.1.59
   10-methyl-3-hydroxy-dodecanoyl-ACP -> 10-methyl-trans-dodec-2-enoyl-ACP + H2O  (cytoplasm)

81. 10-methyl-trans-dodec-2-enoyl-ACPNAD+ oxidoreductase (A-specific), EC 1.3.1.9
   10-methyl-trans-dodec-2-enoyl-ACP + H+ + NADH -> 10-methyl-dodecanoyl-ACP + NAD+  (cytoplasm)
   Genes: KPNIH23_RS14720

82. 4-methyl-pentanoyl-ACPmalonyl-[acyl-carrier-protein] C-acyltransferase (decarboxylating), EC 2.3.1.41
   4-methyl-pentanoyl-ACP + H+ + Malonyl-[acyl-carrier protein] -> 6-methyl-3-oxo-heptanoyl-ACP + acyl carrier protein + CO2  (cytoplasm)
   Genes: KPNIH23_RS16850 and (KPNIH23_RS16830 or KPNIH23_RS05000)

83. 6-methyl-3-oxo-heptanoyl-ACPNADP+ oxidoreductase, EC 1.1.1.100
   6-methyl-3-oxo-heptanoyl-ACP + H+ + NADPH <-> 6-methyl-3-hydroxy-heptanoyl-ACP + NADP+  (cytoplasm)
   Genes: KPNIH23_RS11725 or KPNIH23_RS24305 or KPNIH23_RS10860 or KPNIH23_RS16840 or KPNIH23_RS18300

84. 3-oxoacyl-[acyl-carrier-protein] synthase (n-C6:0), EC 2.3.1.41
   Butyryl-ACP (n-C4:0ACP) + H+ + Malonyl-[acyl-carrier protein] -> 3-Oxohexanoyl-[acyl-carrier protein] + acyl carrier protein + CO2  (cytoplasm)
   Genes: ((KPNIH23_RS16830 or KPNIH23_RS05000) and KPNIH23_RS16850) or KPNIH23_RS27645

85. 3-oxoacyl-[acyl-carrier-protein] reductase (n-C6:0), EC 1.1.1.100
   3-Oxohexanoyl-[acyl-carrier protein] + H+ + NADPH <-> (R)-3-Hydroxyhexanoyl-[acyl-carrier protein] + NADP+  (cytoplasm)
   Genes: KPNIH23_RS10860 or KPNIH23_RS24305 or KPNIH23_RS11725 or KPNIH23_RS18300 or KPNIH23_RS16840

86. 3-hydroxyacyl-[acyl-carrier-protein] dehydratase (n-C6:0), EC 4.2.1.59
   (R)-3-Hydroxyhexanoyl-[acyl-carrier protein] -> H2O + trans-Hex-2-enoyl-[acyl-carrier protein]  (cytoplasm)

87. enoyl-[acyl-carrier-protein] reductase (NADH) (n-C6:0), EC 1.3.1.9
   H+ + NADH + trans-Hex-2-enoyl-[acyl-carrier protein] -> Hexanoyl-ACP (n-C6:0ACP) + NAD+  (cytoplasm)
   Genes: KPNIH23_RS14720

88. 3-oxoacyl-[acyl-carrier-protein] synthase (n-C8:0), EC 2.3.1.41
   H+ + Hexanoyl-ACP (n-C6:0ACP) + Malonyl-[acyl-carrier protein] -> 3-Oxooctanoyl-[acyl-carrier protein] + acyl carrier protein + CO2  (cytoplasm)
   Genes: (KPNIH23_RS16850 and (KPNIH23_RS16830 or KPNIH23_RS05000)) or KPNIH23_RS27645

89. 3-oxoacyl-[acyl-carrier-protein] reductase (n-C8:0), EC 1.1.1.100
   3-Oxooctanoyl-[acyl-carrier protein] + H+ + NADPH <-> (R)-3-Hydroxyoctanoyl-[acyl-carrier protein] + NADP+  (cytoplasm)
   Genes: KPNIH23_RS18300 or KPNIH23_RS16840 or KPNIH23_RS10860 or KPNIH23_RS24305 or KPNIH23_RS11725

90. 3-hydroxyacyl-[acyl-carrier-protein] dehydratase (n-C8:0), EC 4.2.1.59
   (R)-3-Hydroxyoctanoyl-[acyl-carrier protein] -> H2O + trans-Oct-2-enoyl-[acyl-carrier protein]  (cytoplasm)

91. enoyl-[acyl-carrier-protein] reductase (NADH) (n-C8:0), EC 1.3.1.9
   H+ + NADH + trans-Oct-2-enoyl-[acyl-carrier protein] -> NAD+ + Octanoyl-ACP (n-C8:0ACP)  (cytoplasm)
   Genes: KPNIH23_RS14720

92. 6-methyl-heptanoyl-ACPmalonyl-[acyl-carrier-protein] C-acyltransferase (decarboxylating), EC 2.3.1.41
   6-methyl-heptanoyl-ACP + H+ + Malonyl-[acyl-carrier protein] -> 8-methyl-3-oxo-nonanoyl-ACP + acyl carrier protein + CO2  (cytoplasm)
   Genes: (KPNIH23_RS16830 or KPNIH23_RS05000) and KPNIH23_RS16850

93. 8-methyl-3-oxo-nonanoyl-ACPNADP+ oxidoreductase, EC 1.1.1.100
   8-methyl-3-oxo-nonanoyl-ACP + H+ + NADPH <-> 8-methyl-3-hydroxy-nonanoyl-ACP + NADP+  (cytoplasm)
   Genes: KPNIH23_RS16840 or KPNIH23_RS18300 or KPNIH23_RS11725 or KPNIH23_RS24305 or KPNIH23_RS10860

94. 8-methyl-nonanoyl-ACPmalonyl-[acyl-carrier-protein] C-acyltransferase (decarboxylating), EC 2.3.1.41
   8-methyl-nonanoyl-ACP + H+ + Malonyl-[acyl-carrier protein] -> 10-methyl-3-oxo-undecanoyl-ACP + acyl carrier protein + CO2  (cytoplasm)
   Genes: (KPNIH23_RS16830 or KPNIH23_RS05000) and KPNIH23_RS16850

95. 10-methyl-3-oxo-undecanoyl-ACPNADP+ oxidoreductase, EC 1.1.1.100
   10-methyl-3-oxo-undecanoyl-ACP + H+ + NADPH <-> 10-methyl-3-hydroxy-undecanoyl-ACP + NADP+  (cytoplasm)
   Genes: KPNIH23_RS16840 or KPNIH23_RS18300 or KPNIH23_RS24305 or KPNIH23_RS11725 or KPNIH23_RS10860

96. beta-ketoacyl-ACP synthase, EC 2.3.1.41
   Acetyl-ACP + H+ + Malonyl-[acyl-carrier protein] -> acyl carrier protein + Acetoacetyl-ACP + CO2  (cytoplasm)
   Genes: ((KPNIH23_RS16830 or KPNIH23_RS05000) and KPNIH23_RS16850) or KPNIH23_RS27645

97. 3-oxoacyl-[acyl-carrier-protein] reductase (n-C4:0), EC 1.1.1.100
   Acetoacetyl-ACP + H+ + NADPH <-> (3R)-3-Hydroxyacyl-[acyl-carrier protein] + NADP+  (cytoplasm)
   Genes: KPNIH23_RS10860 or KPNIH23_RS24305 or KPNIH23_RS11725 or KPNIH23_RS18300 or KPNIH23_RS16840

98. 3-hydroxyacyl-[acyl-carrier-protein] dehydratase (n-C4:0), EC 4.2.1.59
   (3R)-3-Hydroxyacyl-[acyl-carrier protein] -> But-2-enoyl-[acyl-carrier protein] + H2O  (cytoplasm)

99. enoyl-[acyl-carrier-protein] reductase (NADH) (n-C4:0), EC 1.3.1.9
   But-2-enoyl-[acyl-carrier protein] + H+ + NADH -> Butyryl-ACP (n-C4:0ACP) + NAD+  (cytoplasm)
   Genes: KPNIH23_RS14720

100. 12-methyl-trans-tridec-2-enoyl-ACPNAD+ oxidoreductase (A-specific), EC 1.3.1.9
   12-methyl-trans-tridec-2-enoyl-ACP + H+ + NADH -> 12-methyl-tridecanoyl-ACP + NAD+  (cytoplasm)
   Genes: KPNIH23_RS14720

101. 14-methyl-trans-pentadec-2-enoyl-ACPNAD+ oxidoreductase (A-specific), EC 1.3.1.9
   14-methyl-trans-pentadec-2-enoyl-ACP + H+ + NADH -> 14-methyl-pentadecanoyl-ACP + NAD+  (cytoplasm)
   Genes: KPNIH23_RS14720

102. enoyl-[acyl-carrier-protein] reductase (NADH) (n-C16:0), EC 1.3.1.9
   H+ + NADH + trans-Hexadec-2-enoyl-[acyl-carrier protein] -> NAD+ + Palmitoyl-ACP (n-C16:0ACP)  (cytoplasm)
   Genes: KPNIH23_RS14720

103. 4-methyl-trans-pent-2-enoyl-ACPNAD+ oxidoreductase (A-specific), EC 1.3.1.9
   4-methyl-trans-pent-2-enoyl-ACP + H+ + NADH -> 4-methyl-pentanoyl-ACP + NAD+  (cytoplasm)
   Genes: KPNIH23_RS14720

104. 6-methyl-trans-hept-2-enoyl-ACPNAD+ oxidoreductase (A-specific), EC 1.3.1.9
   6-methyl-trans-hept-2-enoyl-ACP + H+ + NADH -> 6-methyl-heptanoyl-ACP + NAD+  (cytoplasm)
   Genes: KPNIH23_RS14720

105. 8-methyl-trans-non-2-enoyl-ACPNAD+ oxidoreductase (A-specific), EC 1.3.1.9
   8-methyl-trans-non-2-enoyl-ACP + H+ + NADH -> 8-methyl-nonanoyl-ACP + NAD+  (cytoplasm)
   Genes: KPNIH23_RS14720

106. 3-hydroxyacyl-CoA dehydratase (3-hydroxyisobutyryl-CoA), EC 4.2.1.17
   2-Methylprop-2-enoyl-CoA + H2O -> (S)-3-Hydroxyisobutyryl-CoA  (cytoplasm)
   Genes: KPNIH23_RS14945 or KPNIH23_RS07720

107. 2-Methylprop-2-enoyl-CoA (2-Methylbut-2-enoyl-CoA), EC 4.2.1.17
   2-methylcrotonoyl-CoA(4-) + H2O <-> (2S,3S)-3-hydroxy-2-methylbutanoyl-CoA(4-)  (cytoplasm)
   Genes: KPNIH23_RS07720 or KPNIH23_RS14945

108. 3-hydroxyacyl-CoA dehydrogenase (2-Methylacetoacetyl-CoA), EC 1.1.1.35
   (2S,3S)-3-hydroxy-2-methylbutanoyl-CoA(4-) + NAD+ <-> 2-methylacetoacetyl-CoA(4-) + H+ + NADH  (cytoplasm)
   Genes: (unknown gene and (WP_071526697.1 or KPNIH23_RS07720 or KPNIH23_RS07965 or KPNIH23_RS14945)) or KPNIH23_RS07965 or KPNIH23_RS07720 or WP_071526697.1 or KPNIH23_RS14945

109. Fatty-Acid- Coenzyme A Ligase (Tetradecanoate), EC 6.2.1.3
   ATP + CoA + tetradecanoate (n-C14:0) -> AMP + Diphosphate + Tetradecanoyl-CoA (n-C14:0CoA)  (cytoplasm)
   Genes: WP_004150815.1 or KPNIH23_RS22820 or WP_002910904.1

110. acyl-CoA dehydrogenase (tetradecanoyl-CoA), EC 1.3.3.6, 1.3.8.7, 1.3.8.8
   FAD + Tetradecanoyl-CoA (n-C14:0CoA) <-> FADH2 + trans-Tetradec-2-enoyl-CoA  (cytoplasm)
   Genes: KPNIH23_RS23655 or KPNIH23_RS11640 or WP_004151338.1

111. 3-hydroxyacyl-CoA dehydratase (3-hydroxytetradecanoyl-CoA), EC 4.2.1.17
   (S)-3-Hydroxytetradecanoyl-CoA <-> H2O + trans-Tetradec-2-enoyl-CoA  (cytoplasm)
   Genes: KPNIH23_RS07720 or KPNIH23_RS14945

112. C160 Fatty Acid Activation, EC 6.2.1.3
   ATP + CoA + Hexadecanoate (n-C16:0) -> AMP + Palmitoyl-CoA (n-C16:0CoA) + Diphosphate  (cytoplasm)
   Genes: WP_002910904.1 or KPNIH23_RS22820 or WP_004150815.1

113. acyl-CoA dehydrogenase (hexadecanoyl-CoA), EC 1.3.3.6, 1.3.8.7, 1.3.8.8
   FAD + Palmitoyl-CoA (n-C16:0CoA) <-> FADH2 + trans-Hexadec-2-enoyl-CoA  (cytoplasm)
   Genes: KPNIH23_RS23655 or KPNIH23_RS11640 or WP_004151338.1

114. 3-hydroxyacyl-CoA dehydratase (3-hydroxyhexadecanoyl-CoA), EC 4.2.1.17
   (S)-3-Hydroxyhexadecanoyl-CoA <-> H2O + trans-Hexadec-2-enoyl-CoA  (cytoplasm)
   Genes: KPNIH23_RS07720 or KPNIH23_RS14945

115. Fatty-Acid- Coenzyme A Ligase (Hexadecenoate)
   ATP + CoA + Hexadecenoate (n-C16:1) <-> AMP + Hexadecenoyl-CoA (n-C16:1CoA) + Diphosphate  (cytoplasm)
   Genes: WP_004150815.1 or KPNIH23_RS22820 or WP_002910904.1

116. C180 Fatty Acid Activation, EC 6.2.1.3
   ATP + CoA + octadecanoate (n-C18:0) -> AMP + Diphosphate + Stearoyl-CoA (n-C18:0CoA)  (cytoplasm)
   Genes: WP_004150815.1 or WP_002910904.1 or KPNIH23_RS22820

117. C181 Fatty Acid Activation, EC 6.2.1.3
   ATP + CoA + octadecenoate (n-C18:1) -> AMP + Octadecenoyl-CoA (n-C18:1CoA) + Diphosphate  (cytoplasm)
   Genes: WP_004150815.1 or WP_002910904.1 or KPNIH23_RS22820

118. fatty-acid--CoA ligase (ANTEISO15), EC 6.2.1.3
   ATP + CoA + Fatty acid (Anteiso-C15:0) <-> fa4coa,Anteiso-C15:0 CoA Anteisopentadecanoyl-CoA + AMP + Diphosphate  (cytoplasm)
   Genes: KPNIH23_RS22820 or WP_002910904.1 or WP_004150815.1

119. fatty-acid--CoA ligase (ANTEISO17), EC 6.2.1.3
   ATP + CoA + Fatty acid (Anteiso-C17:0) <-> fa12coa,Anteiso-C17:0 CoA Anteisoheptadecanoyl-CoA + AMP + Diphosphate  (cytoplasm)
   Genes: KPNIH23_RS22820 or WP_002910904.1 or WP_004150815.1

120. fatty-acid--CoA ligase (ISO14), EC 6.2.1.3
   ATP + CoA + Fatty acid (Iso-C14:0) <-> AMP + fa1coa,Iso-C14:0 CoA Isotetradecanoyl-CoA + Diphosphate  (cytoplasm)
   Genes: WP_004150815.1 or WP_002910904.1 or KPNIH23_RS22820

121. fatty-acid--CoA ligase (ISO15), EC 6.2.1.3
   ATP + CoA + Fatty acid (Iso-C15:0) <-> AMP + fa3coa,Iso-C15:0 CoA Isopentadecanoyl-CoA + Diphosphate  (cytoplasm)
   Genes: WP_002910904.1 or KPNIH23_RS22820 or WP_004150815.1

122. fatty-acid--CoA ligase (ISO16), EC 6.2.1.3
   ATP + CoA + Fatty acid (iso-C16:0) <-> AMP + fa6coa,Iso-C16:0 CoA Isohexadecanoyl-CoA + Diphosphate  (cytoplasm)
   Genes: WP_004150815.1 or WP_002910904.1 or KPNIH23_RS22820

123. fatty-acid--CoA ligase (ISO17), EC 6.2.1.3
   ATP + CoA + Fatty acid (Iso-C17:0) <-> AMP + fa11coa, Iso-C17:0 CoA Isoheptadecanoyl-CoA + Diphosphate  (cytoplasm)
   Genes: WP_004150815.1 or WP_002910904.1 or KPNIH23_RS22820

124. 3-hydroxyacyl-CoA dehydrogenase (acetoacetyl-CoA), EC 1.1.1.35
   Acetoacetyl-CoA + H+ + NADH <-> (S)-3-hydroxybutanoyl-CoA(4-) + NAD+  (cytoplasm)
   Genes: ((KPNIH23_RS07720 or WP_071526697.1 or KPNIH23_RS07965 or KPNIH23_RS14945) and unknown gene) or KPNIH23_RS07965 or KPNIH23_RS07720 or WP_071526697.1 or KPNIH23_RS14945

125. 3-hydroxyacyl-CoA dehydratase (3-hydroxybutanoyl-CoA), EC 4.2.1.17
   (S)-3-hydroxybutanoyl-CoA(4-) <-> crotonoyl-CoA(4-) + H2O  (cytoplasm)
   Genes: KPNIH23_RS07720 or KPNIH23_RS14945

126. 3-hydroxyacyl-CoA dehydrogenase (3-oxohexanoyl-CoA), EC 1.1.1.35
   3-Oxohexanoyl-CoA + H+ + NADH <-> (S)-3-Hydroxyhexanoyl-CoA + NAD+  (cytoplasm)
   Genes: (unknown gene and (KPNIH23_RS07965 or WP_071526697.1 or KPNIH23_RS07720 or KPNIH23_RS14945)) or KPNIH23_RS14945 or KPNIH23_RS07965 or WP_071526697.1 or KPNIH23_RS07720

127. 3-hydroxyacyl-CoA dehydrogenase (3-oxooctanoyl-CoA), EC 1.1.1.35
   3-Oxooctanoyl-CoA + H+ + NADH <-> (S)-3-Hydroxyoctanoyl-CoA + NAD+  (cytoplasm)
   Genes: (unknown gene and (KPNIH23_RS07965 or KPNIH23_RS07720 or WP_071526697.1 or KPNIH23_RS14945)) or KPNIH23_RS14945 or WP_071526697.1 or KPNIH23_RS07720 or KPNIH23_RS07965

128. 3-hydroxyacyl-CoA dehydrogenase (3-oxodecanoyl-CoA), EC 1.1.1.35
   3-Oxodecanoyl-CoA + H+ + NADH <-> (S)-3-Hydroxydecanoyl-CoA + NAD+  (cytoplasm)
   Genes: (unknown gene and (WP_071526697.1 or KPNIH23_RS07720 or KPNIH23_RS07965 or KPNIH23_RS14945)) or KPNIH23_RS14945 or KPNIH23_RS07965 or KPNIH23_RS07720 or WP_071526697.1

129. 3-hydroxyacyl-CoA dehydrogenase (3-oxododecanoyl-CoA), EC 1.1.1.35
   3-Oxododecanoyl-CoA + H+ + NADH <-> (S)-3-Hydroxydodecanoyl-CoA + NAD+  (cytoplasm)
   Genes: (unknown gene and (KPNIH23_RS14945 or KPNIH23_RS07720 or WP_071526697.1 or KPNIH23_RS07965)) or KPNIH23_RS07965 or KPNIH23_RS07720 or WP_071526697.1 or KPNIH23_RS14945

130. 3-hydroxyacyl-CoA dehydrogenase (3-oxotetradecanoyl-CoA), EC 1.1.1.35
   3-Oxotetradecanoyl-CoA + H+ + NADH <-> (S)-3-Hydroxytetradecanoyl-CoA + NAD+  (cytoplasm)
   Genes: ((WP_071526697.1 or KPNIH23_RS07720 or KPNIH23_RS07965 or KPNIH23_RS14945) and unknown gene) or KPNIH23_RS07965 or WP_071526697.1 or KPNIH23_RS07720 or KPNIH23_RS14945

131. 3-hydroxyacyl-CoA dehydrogenase (3-oxohexadecanoyl-CoA), EC 1.1.1.35
   3-oxopalmitoyl-CoA(4-) + H+ + NADH <-> (S)-3-Hydroxyhexadecanoyl-CoA + NAD+  (cytoplasm)
   Genes: (unknown gene and (KPNIH23_RS07965 or WP_071526697.1 or KPNIH23_RS07720 or KPNIH23_RS14945)) or KPNIH23_RS14945 or KPNIH23_RS07965 or WP_071526697.1 or KPNIH23_RS07720

132. 3-hydroxyadipyl-CoA dehydrogenase (NADH), EC 1.1.1.35
   (3S)-3-Hydroxyadipyl-CoA + NAD+ -> H+ + NADH + 3-Oxoadipyl-CoA  (cytoplasm)
   Genes: (unknown gene and (WP_071526697.1 or KPNIH23_RS07720 or KPNIH23_RS07965 or KPNIH23_RS14945)) or KPNIH23_RS07965 or WP_071526697.1 or KPNIH23_RS07720 or KPNIH23_RS14945

133. Palmitoyl Coenzyme A Hydrolase
   docosanoylcoa + H2O <-> CoA + Behenic acid + H+  (cytoplasm)
   Genes: WP_004151123.1 or KPNIH23_RS27055

134. Palmitoyl Coenzyme A Hydrolase, EC 3.1.2.2
   H2O + tetracosanoyl-CoA (n-C24:0CoA) <-> CoA + H+ + lignocerate  (cytoplasm)
   Genes: WP_004151123.1 or KPNIH23_RS27055

135. RE3237
   H2O + nervonyl coenzyme A <-> CoA + H+ + nervonate  (cytoplasm)
   Genes: KPNIH23_RS27055 or WP_004151123.1

136. RE3238
   11-cis-eicosenoyl-CoA + H2O <-> Eicosenoic acid + CoA + H+  (cytoplasm)
   Genes: WP_004151123.1 or KPNIH23_RS27055

137. RE3239
   cis-13-docosenoyl-CoA + H2O <-> CoA + docosenoic acid (C22:1) + H+  (cytoplasm)
   Genes: KPNIH23_RS27055 or WP_004151123.1

Genes: KPNIH23_RS18300, KPNIH23_RS16840, KPNIH23_RS10860, KPNIH23_RS24305, KPNIH23_RS11725, KPNIH23_RS16830, KPNIH23_RS05000, KPNIH23_RS16850, KPNIH23_RS27645, KPNIH23_RS11640, KPNIH23_RS23655, WP_004151338.1, KPNIH23_RS14720, KPNIH23_RS07720, KPNIH23_RS14945, WP_004150815.1, KPNIH23_RS22820, WP_002910904.1, WP_071526697.1, KPNIH23_RS07965, WP_004151123.1, KPNIH23_RS27055